Pentose and glucuronate interconversions - Polaromonas sp. Pch-P
KEGG pathway poo00040
Organism: Polaromonas sp. Pch-P (Prokaryotes > Bacteria > Betaproteobacteria > Polaromonas)
Genes are placed on KEGG's reference pathway by orthology. The organism may not use every step.
Class: Metabolism > Carbohydrate metabolism

Reactions:
* D-Glucose 1-phosphate => UDP-glucose. UTP + D-Glucose 1-phosphate <=> Diphosphate + UDP-glucose (R00289, EC 2.7.7.9). Catalysed by UTP--glucose-1-phosphate uridylyltransferase: galU (F7R28_18910).
* D-Fructuronate <=> D-Mannonate. D-Mannonate + NAD+ <=> D-Fructuronate + NADH + H+ (R02454, EC 1.1.1.57). Catalysed by fructuronate reductase: F7R28_06045.
* D-Mannonate <=> 2-Dehydro-3-deoxy-D-gluconate. D-Mannonate <=> 2-Dehydro-3-deoxy-D-gluconate + H2O (R05606, EC 4.2.1.8). Catalysed by mannonate dehydratase: F7R28_06015.
* 2,5-Dioxopentanoate => 2-Oxoglutarate. 2,5-Dioxopentanoate + NAD+ + H2O <=> 2-Oxoglutarate + NADH + H+ (R11768, EC 1.2.1.-). Catalysed by alpha-ketoglutaric semialdehyde dehydrogenase: F7R28_15320.
* D-Ribulose 5-phosphate <=> D-Xylulose 5-phosphate (R01529, EC 5.1.3.1). Catalysed by ribulose-phosphate 3-epimerase: F7R28_00945.
* D-Ribulose 1-phosphate <=> Glycerone phosphate + Glycolaldehyde (R12696, EC 4.1.2.17). Catalysed by L-fuculose-phosphate aldolase: F7R28_02615.
